Cardiolipin Biosynthesis CL(16:1(9Z)/20:3(11Z,14Z,17Z)/18:2(9Z,12Z)/20:3(11Z,14Z,17Z)) (SMP0641839)

Organism: Rattus norvegicus
Category: Metabolite Pathway / Metabolic
Propagated by homology from S

Summary
Cardiolipin (CL) is an important component of the inner mitochondrial membrane where it constitutes about 20% of the total lipid composition. It is essential for the optimal function of numerous enzymes that are involved in mitochondrial energy metabolism (Wikipedia). Cardiolipin biosynthesis occurs mainly in the mitochondria, but there also exists an alternative synthesis route for CDP-diacylglycerol that takes place in the endoplasmic reticulum. This second route may supplement this pathway. All membrane-localized enzymes are coloured dark green in the image. First, dihydroxyacetone phosphate (or glycerone phosphate) from glycolysis is used by the cytosolic enzyme glycerol-3-phosphate dehydrogenase [NAD(+)] to synthesize sn-glycerol 3-phosphate. Second, the mitochondrial outer membrane enzyme glycerol-3-phosphate acyltransferase esterifies an acyl-group to the sn-1 position of sn-glycerol 3-phosphate to form 1-acyl-sn-glycerol 3-phosphate (lysophosphatidic acid or LPA). Third, the enzyme 1-acyl-sn-glycerol-3-phosphate acyltransferase converts LPA into phosphatidic acid (PA or 1,2-diacyl-sn-glycerol 3-phosphate) by esterifying an acyl-group to the sn-2 position of the glycerol backbone. PA is then transferred to the inner mitochondrial membrane to continue cardiolipin synthesis. Fourth, magnesium-dependent phosphatidate cytidylyltransferase catalyzes the conversion of PA into CDP-diacylglycerol. Fifth, CDP-diacylglycerol--glycerol-3-phosphate 3-phosphatidyltransferase synthesizes phosphatidylglycerophosphate (PGP). Sixth, phosphatidylglycerophosphatase and protein-tyrosine phosphatase dephosphorylates PGP to form phosphatidylglycerol (PG). Last, cardiolipin synthase catalyzes the synthesis of cardiolipin by transferring a phosphatidyl group from a second CDP-diacylglycerol to PG. It requires a divalent metal cation cofactor.

References
PMID 15057822, PMID 22673903, PMID 15489334, PMID 15632090